A KEGG organism pathway
Organism: Pontivivens ytuae (Prokaryotes > Bacteria > Alphaproteobacteria > Pontivivens)
Projected from a reference pathway through KEGG orthologs, so not all of it need apply to this organism.

## Reaction sequence 1
1) Nitrate => Nitrite. Nitrite + Acceptor + H2O <=> Nitrate + Reduced acceptor (R00798, EC 1.7.99.-). Catalysed by assimilatory nitrate reductase catalytic subunit: I0K15_10450.
2) Nitrite => Ammonia. Ammonia + 3 NAD+ + 2 H2O <=> Nitrite + 3 NADH + 3 H+ (R00787, EC 1.7.1.4). Catalysed by nitrite reductase [NAD(P)H] small subunit: nirD (I0K15_10445); nitrite reductase [NAD(P)H] large subunit: I0K15_10440. Alternatively: Ammonia + 3 NADP+ + 2 H2O <=> Nitrite + 3 NADPH + 3 H+ (R00789, EC 1.7.1.4). Catalysed by nitrite reductase [NAD(P)H] small subunit: nirD; nitrite reductase [NAD(P)H] large subunit: I0K15_10440.

The pathway described above: Nitrogen cycle - Pontivivens ytuae
KEGG pathway poz01310
Class: Pathway map

## Modules complete in this genome
Assimilatory nitrate reduction, nitrate => ammonia (M00531)
